Vitamin B6 metabolism in Mycobacterium abscessus M93
Subsystem of AGORA2 Mycobacterium abscessus M93, a genome-scale metabolic model of Mycobacterium abscessus M93, version 2.01. It holds 8 reactions and 13 genes.
Reactions are grouped by the subsystem they have in other AGORA2 strains.

reaction | equation | compartment | EC | gene rule | PMID
Erythrose 4-phosphate dehydrogenase | D-Erythrose 4-phosphate + H2O + NAD+ <=> 4-Phospho-D-erythronate + 2 H+ + NADH | cytoplasm | 1.2.1.72 | 1149134.5.2182.peg | -
Erythronate 4-phosphate (4per) dehydrogenase | 4-Phospho-D-erythronate + NAD+ <=> H+ + NADH + 2-Oxo-3-hydroxy-4-phosphobutanoate | cytoplasm | 1.1.1.290 | 1149134.5.1618_4.peg or 1149134.5.519_4.peg or 1149134.5.569_4.peg | -
O-Phospho-4-hydroxy-L-threonine:2-oxoglutarate aminotransferase | L-glutamate + 2-Oxo-3-hydroxy-4-phosphobutanoate <=> 2-Oxoglutarate + O-Phospho-4-hydroxy-L-threonine | cytoplasm | 2.6.1.52 | 1149134.5.2828.peg | -
4-Hydroxy-L-threonine synthase | H2O + O-Phospho-4-hydroxy-L-threonine => 4-Hydroxy-L-threonine + phosphate | cytoplasm | 4.2.3.1 | OUW_RS05665 | -
Pyridoxine 5-Phosphate Oxidase | O2 + Pyridoxine 5-phosphate => Hydrogen peroxide + Pyridoxal 5-phosphate | cytoplasm | 1.4.3.5 | 1149134.5.1025.peg or 1149134.5.2823.peg | -
pyridoxine 5-phosphate oxidase (anaerboic | NAD+ + Pyridoxine 5-phosphate => H+ + NADH + Pyridoxal 5-phosphate | cytoplasm | 1.4.3.5 | - | -
Pyridoxine biosynthesis glutamine amidotransferase | Glyceraldehyde 3-phosphate + L-glutamine + D-ribulose 5-phosphate(2-) => L-glutamate + 3 H2O + H+ + phosphate + Pyridoxal 5-phosphate | cytoplasm | 2.4.2.- | OUW_RS12875 or OUW_RS12865 | -
Pyridoxamine 5-Phosphate Oxidase | H2O + O2 + Pyridoxamine 5-phosphate => Hydrogen peroxide + Ammonium + Pyridoxal 5-phosphate | cytoplasm | 1.4.3.5 | OUW_RS18935 or OUW_RS10315 or OUW_RS19605 | -

Genes: OUW_RS05665, 1149134.5.2182.peg, 1149134.5.2828.peg, 1149134.5.1025.peg, 1149134.5.2823.peg, 1149134.5.1618_4.peg, 1149134.5.519_4.peg, 1149134.5.569_4.peg, OUW_RS12875, OUW_RS12865, OUW_RS18935, OUW_RS10315, OUW_RS19605